One subsystem of 1170318.3 (emmamglass/ProbioticsAndWomensHealth), a genome-scale metabolic model of Cutibacterium avidum 44067: 23 reactions and 29 genes.
The model file names no subsystems; reactions are grouped by the subsystem or pathway that their identifiers have in BiGG, VMH, KEGG or MetaCyc, so a group may be only a fragment of its pathway.
Identifiers like hdl:HALDL1_12345 are KEGG genes, often of other species, which seem to stand in for this genome's matching genes.

1. Serine Acetyltransferase, EC 2.3.1.30
   L-Serine + Acetyl-CoA ⇌ O-Acetyl-L-serine + CoA  (cytosol)
   Genes: hdl:HALDL1_12345 or mpl:Mpal_1220 or pra:PALO_02135

2. Cysteine Synthase, EC 2.5.1.47, 2.5.1.65
   H2S + O-Acetyl-L-serine → Acetate + L-Cysteine  (cytosol)
   Genes: pfla:Pflav_073950 or pra:PALO_06230

3. O-Acetyl-L-Homoserine Succinate-Lyase (Adding Cysteine), EC 2.5.1.48
   O-Acetyl-L-homoserine + L-Cysteine → Acetate + H+ + Cystathionine  (cytosol)
   Genes: pra:PALO_08685

4. O-Succinylhomoserine (Thiol)-Lyase, EC 2.5.1.48, 4.2.99.9
   L-Cysteine + O-Succinyl-L-homoserine → (2R)-2-azaniumyl-4-{[(2R)-2-azaniumyl-2-carboxylatoethyl]sulfanyl}butanoate + Succinate + H+  (cytosol)
   Genes: pra:PALO_08685

5. Beta-cystathionase, EC 4.4.1.8
   H2O + (2R)-2-azaniumyl-4-{[(2R)-2-azaniumyl-2-carboxylatoethyl]sulfanyl}butanoate → NH3 + Pyruvate + Homocysteine  (cytosol)
   Genes: tez:BKM78_06195 or pra:PALO_11410

6. 3-Mercaptopyruvate:cyanide sulfurtransferase, EC 2.8.1.2
   Mercaptopyruvate + Sulfite ⇌ Pyruvate + H2S2O3  (cytosol)
   Genes: aji:C0Z10_11870 or pra:PALO_00950 or hta:BVU17_12660

7. L-Cystine L-Cysteine-Lyase (Deaminating), EC 4.4.1.1, 4.4.1.8
   L-Cystine + H2O ⇌ Thiocysteine + NH3 + Pyruvate  (cytosol)
   Genes: tez:BKM78_06195 or pra:PALO_11410

8. 5-Methyltetrahydrofolate:L-homocysteine S-methyltransferase, EC 2.1.1.13
   Homocysteine + 5-Methyltetrahydrofolate ⇌ L-Methionine + Tetrahydrofolate  (cytosol)
   Genes: daa:AKL17_2636 or pra:PALO_04960

9. Methionine Adenosyltransferase, EC 2.5.1.6
   H2O + ATP + L-Methionine → Phosphate + PPi + S-Adenosyl-L-methionine + H+  (cytosol)
   Genes: pra:PALO_05540 or pra:PALO_03760 or pra:PALO_04995

10. DNA (cytosine-5-)-methyltransferase, EC 2.1.1.37
   DNA cytosine + S-Adenosyl-L-methionine ⇌ DNA 5-methylcytosine + S-Adenosyl-homocysteine + H+  (cytosol)
   Genes: dsw:QR90_05065

11. S-Adenosyl-L-homocysteine homocysteinylribohydrolase, EC 3.2.2.9
   S-Adenosyl-homocysteine + H2O ⇌ S-Ribosylhomocysteine + Adenine  (cytosol)
   Genes: acto:C3V41_08870 or pra:PALO_05475

12. 5'-methylthioadenosine nucleosidase, EC 3.2.2.16, 3.2.2.9
   5-Methylthioadenosine + H2O ⇌ 5-Methylthio-D-ribose + Adenine  (cytosol)
   Genes: acto:C3V41_08870 or pra:PALO_05475

13. S-Methyl-5'-Thioadenosine:Phosphate S-Methyl-5-Thio-Alpha-D-Ribosyl-Transferase, EC 2.4.2.28
   methylthioribose-1-phosphate + Adenine → Phosphate + 5-Methylthioadenosine  (cytosol)
   Genes: thef:E1B22_09150

14. Putrescine Aminopropyltransferase, EC 2.5.1.16
   S-Adenosylmethioninamine + Putrescine ⇌ Spermidine + H+ + 5-Methylthioadenosine  (cytosol)
   Genes: pus:CKA81_16760

15. S-Adenosylmethioninamine:Spermidine 3-Aminopropyltransferase, EC 2.5.1.16, 2.5.1.22
   Spermine + H+ + 5-Methylthioadenosine ⇌ Spermidine + S-Adenosylmethioninamine  (cytosol)
   Genes: pus:CKA81_16760

16. S-(5-deoxy-D-ribos-5-yl)-L-homocysteine homocysteine-lyase[(4S)-4,5-dihydroxypentan-2,3-dione-forming], EC 4.4.1.21
   S-Ribosylhomocysteine → N-(3-Oxododecanoyl)homoserine lactone + Homocysteine  (cytosol)
   Genes: pra:PALO_08425

17. L-Cysteine Hydrogen-Sulfide-Lyase (Deaminating; Pyruvate-Forming), EC 4.1.99.1, 4.4.1.1, 4.4.1.28
   H2O + L-Cysteine → NH3 + Pyruvate + H+ + H2S  (cytosol)
   Genes: tez:BKM78_06195 or pra:PALO_11410

18. Homoserine O-Succinyltransferase, EC 2.3.1.46
   L-Homoserine + Succinyl-CoA → CoA + O-Succinyl-L-homoserine  (cytosol)
   Genes: pac:PPA1218 or pra:PALO_04895

19. METBALT-RXN, EC 2.5.1.48, 4.3.1.-
   O-Succinyl-L-homoserine + H2O → Succinate + 2-Oxobutyrate + NH3 + H+  (cytosol)
   Genes: pra:PALO_08685

20. Acetyl-CoA:L-homoserine O-acetyltransferase, EC 2.3.1.31
   Acetyl-CoA + L-Homoserine → CoA + O-Acetyl-L-homoserine  (cytosol)
   Genes: pac:PPA1218 or pra:PALO_04895

21. 3-Mercaptolactate:NAD+ oxidoreductase, EC 1.1.1.27
   3-Mercaptolactate + NAD ⇌ NADH + H+ + Mercaptopyruvate  (cytosol)
   Genes: pra:PALO_01225 or pra:PALO_06620 or pra:PALO_01220

22. L-Serine hydro-lyase (deaminating), EC 4.3.1.17
   L-Serine ⇌ Dehydroalanine + H2O  (cytosol)
   Genes: pra:PALO_08635

23. (R)-2-hydroxyacid:NAD+ oxidoreductase, EC 1.1.1.272, 1.1.1.337
   (2R)-3-Sulfolactate + NAD ⇌ 3-Sulfopyruvate + NADH + H+  (cytosol)
   Genes: pra:PALO_02260

Subsystem: Cysteine and methionine metabolism